Path2Models BMID000000142471: C5-Branched dibasic acid metabolism
Organism: Methanoregula formicica (strain DSM 22288 / NBRC 105244 / SMSP)
6 reactions and 8 genes.
The model assigns no subsystems; reactions are grouped by the KEGG pathway of their KEGG reaction, so a group may be only a fragment of its pathway. Arrows are two-way because the pipeline did not curate directions.

reaction | equation | compartment | EC | gene rule | PMID
R03898 | H2O + citraconate(2-) <-> D-erythro-3-methylmalate(2-) | intracellular | 4.2.1.35 | METFOR_RS03900 or METFOR_RS12640 | -
(2R,3S)-3-methylmalate:NAD+ oxidoreductase | NADH(2-) + CO(2) + 2-oxobutanoate <-> D-erythro-3-methylmalate(2-) + NAD(+) | intracellular | 1.1.1.85, 1.1.1.n5 | METFOR_RS03890 | -
(R)-2-Methylmalate hydro-lyase | H2O + citraconate(2-) <-> D-citramalate(2-) | intracellular | 4.2.1.35 | METFOR_RS03900 or METFOR_RS12640 | -
pyruvate:pyruvate acetaldehydetransferase (decarboxylating) | H(+) + 2 pyruvate <-> CO(2) + 2-acetyllactate | intracellular | 2.2.1.6, 4.1.3.18 | ilvB or ilvN | -
2-Acetolactate carboxy-lyase | H(+) + 2-acetyllactate <-> CO(2) + (R)-acetoin | intracellular | 4.1.1.5 | budA | -
Itaconate:CoA ligase (ADP-forming) | CoA + itaconate(2-) + ATP <-> itaconyl-CoA(5-) + ADP + phosphate | intracellular | 6.2.1.5 | sucD or METFOR_RS11345 | -

Genes: METFOR_RS03900, METFOR_RS12640, METFOR_RS03890, ilvB, ilvN, budA, sucD, METFOR_RS11345